Organism: Rattus norvegicus
Category: Metabolite Pathway / Metabolic

Reactions:
1. NADH + Dihydroxyacetone phosphate + Hydrogen Ion => NAD + Glycerol 3-phosphate; enzyme: Glycerol-3-phosphate dehydrogenase [NAD(+)], cytoplasmic (Gpd1l)
2. Decanoyl-CoA + Glycerol 3-phosphate => Coenzyme A + LPA(10:0/0:0); enzyme: Glycerol-3-phosphate acyltransferase 2, mitochondrial (Gpat2)
3. Transport: LPA(10:0/0:0) [Mitochondrial Outer Membrane] => LPA(10:0/0:0) [Endoplasmic Reticulum Membrane]
4. Anteisotridecanoyl-CoA + LPA(10:0/0:0) => Coenzyme A + PA(10:0/a-13:0); enzyme: 1-acylglycerol-3-phosphate O-acyltransferase 1
5. PA(10:0/a-13:0) + Water => DG(10:0/a-13:0/0:0) + Phosphate; enzyme: Lipin 2
6. DG(10:0/a-13:0/0:0) + Isononadecanoyl-CoA => Coenzyme A + TG(10:0/a-13:0/i-19:0); enzyme: Diacylglycerol O-acyltransferase (Dgat1)

Linked pathways:
Glycolysis via Dihydroxyacetone phosphate

Proteins:
Glycerol-3-phosphate dehydrogenase [NAD(+)] (Gpd1l, D3ZAP9); Glycerol-3-phosphate acyltransferase 2, mitochondrial (Gpat2, D3ZI76); 1-acylglycerol-3-phosphate O-acyltransferase 1; Lipin 2; Diacylglycerol O-acyltransferase 1 (Dgat1, Q9ERM3)

Metabolites:
Anteisotridecanoyl-CoA; Coenzyme A; DG(10:0/a-13:0/0:0); Decanoyl-CoA; Dihydroxyacetone phosphate; Glycerol 3-phosphate; Hydrogen Ion; Isononadecanoyl-CoA; LPA(10:0/0:0); NAD; NADH; PA(10:0/a-13:0); Phosphate; TG(10:0/a-13:0/i-19:0); Water

Summary:
A triglyceride (TG, triacylglycerol, TAG, or triacylglyceride) is an ester derived from glycerol and three fatty acids. Triglycerides are the main constituents of body fat in humans and other animals, as well as vegetable fat. They are also present in the blood to enable the bidirectional transference of adipose fat and blood glucose from the liver, and are a major component of human skin oils (Wikipedia). De novo biosynthesis of triglycerides is also known as the phosphatidic acid pathway, and it is mainly associated with the liver and adipose tissue. All membrane-localized enzymes are coloured dark green in the image. First, dihydroxyacetone phosphate (or glycerone phosphate) from glycolysis is used by the cytosolic enzyme glycerol-3-phosphate dehydrogenase [NAD(+)] to synthesize sn-glycerol 3-phosphate. Second, the mitochondrial outer membrane enzyme glycerol-3-phosphate acyltransferase esterifies an acyl-group to the sn-1 position of sn-glycerol 3-phosphate to form 1-acyl-sn-glycerol 3-phosphate (lysophosphatidic acid or LPA). The next three steps are localized to the endoplasmic reticulum membrane. The enzyme 1-acyl-sn-glycerol-3-phosphate acyltransferase converts LPA into phosphatidic acid (1,2-diacyl-sn-glycerol 3-phosphate) by esterifying an acyl-group to the sn-2 position of the glycerol backbone. Next, magnesium-dependent phosphatidate phosphatase catalyzes the conversion of phosphatidic acid into diacylglycerol. Last, the enzyme diacylglycerol O-acyltransferase synthesizes triacylglycerol from diacylglycerol and a fatty acyl-CoA.

References:
PMID 15057822, PMID 22673903

Pathway: De Novo Triacylglycerol Biosynthesis TG(10:0/a-13:0/i-19:0) (SMP0105077, PW106118)